Starch and sucrose metabolism in an organism or community that the file does not name
Subsystem of JX_bin_13_pep (JianfengLiu1/Biohydrogen_GEMs_iMeta), a genome-scale metabolic model of an organism or community that the file does not name. It holds 4 reactions and 4 genes.
The model file names no subsystems; reactions are grouped by the subsystem or pathway that their identifiers have in BiGG, VMH, KEGG or MetaCyc, so a group may be only a fragment of its pathway.

- Cellobiose + H2O <-> 2 D-Glucose in the cytosol. Beta-glucosidase (EC 3.2.1.21, 3.2.1.74), encoded by JX_bin_13_GM000297 or JX_bin_13_GM000706.
- H2O + Maltose -> 2 D-Glucose in the cytosol. Alpha glucosidase (EC 3.2.1.20), encoded by JX_bin_13_GM000844.
- Glycogen 4 units linear glucan -> Branching glycogen 4 units in the cytosol. 1 4 alpha glucan branching enzyme  glyg4n   bglyg4n, encoded by JX_bin_13_GM000303.
- Branching glycogen 4 units -> Glycogen 4 units linear glucan in the cytosol. Glycogen debranching enzyme  bglyg4n   glyg4n, no gene assigned.